Metabolic pathways - Rathayibacter oskolensis (part 1 of 3)
KEGG pathway roe01100
Organism: Rathayibacter oskolensis (Prokaryotes > Bacteria > Actinomycetota > Rathayibacter)
Genes are placed on KEGG's reference pathway by orthology. The organism may not use every step.
Class: Pathway map

[Ornithine biosynthesis, glutamate => ornithine (module M00028, complete in this genome)]
1. L-Glutamate <=> N-Acetyl-L-glutamate. Acetyl-CoA + L-Glutamate <=> CoA + N-Acetyl-L-glutamate (R00259, EC 2.3.1.1). Catalysed by amino-acid N-acetyltransferase: Q0F99_11285; glutamate N-acetyltransferase / amino-acid N-acetyltransferase: argJ (Q0F99_15820).
2. N-Acetyl-L-glutamate <=> N-Acetyl-L-glutamate 5-phosphate. ATP + N-Acetyl-L-glutamate <=> ADP + N-Acetyl-L-glutamate 5-phosphate (R02649, EC 2.7.2.8). Catalysed by acetylglutamate kinase: argB (Q0F99_15825).
3. N-Acetyl-L-glutamate 5-phosphate <=> N-Acetyl-L-glutamate 5-semialdehyde. N-Acetyl-L-glutamate 5-semialdehyde + Orthophosphate + NADP+ <=> N-Acetyl-L-glutamate 5-phosphate + NADPH + H+ (R03443, EC 1.2.1.38). Catalysed by N-acetyl-gamma-glutamyl-phosphate reductase: argC (Q0F99_15815).
4. N-Acetyl-L-glutamate 5-semialdehyde <=> N-Acetylornithine. N-Acetylornithine + 2-Oxoglutarate <=> N-Acetyl-L-glutamate 5-semialdehyde + L-Glutamate (R02283, EC 2.6.1.11). Catalysed by acetylornithine/N-succinyldiaminopimelate aminotransferase: Q0F99_15830.
5. N-Acetylornithine <=> L-Ornithine. N-Acetylornithine + L-Glutamate <=> L-Ornithine + N-Acetyl-L-glutamate (R02282, EC 2.3.1.35). Catalysed by glutamate N-acetyltransferase / amino-acid N-acetyltransferase: argJ.

[Pyrimidine ribonucleotide biosynthesis, UMP => UDP/UTP,CDP/CTP (module M00052, complete in this genome)]
1. UMP <=> UDP. ATP + UMP <=> ADP + UDP (R00158, EC 2.7.4.22). Catalysed by uridylate kinase: pyrH (Q0F99_18935).
2. UDP <=> UTP. ATP + UDP <=> ADP + UTP (R00156, EC 2.7.4.6). Catalysed by nucleoside-diphosphate kinase: ndk (Q0F99_18490).
3. UTP <=> CTP. ATP + UTP + Ammonia <=> ADP + Orthophosphate + CTP (R00571, EC 6.3.4.2). Catalysed by CTP synthase: Q0F99_15905. Alternatively: ATP + UTP + L-Glutamine + H2O <=> ADP + Orthophosphate + CTP + L-Glutamate (R00573, EC 6.3.4.2). Catalysed by CTP synthase: Q0F99_15905.
4. CTP <=> CDP. ATP + CDP <=> ADP + CTP (R00570, EC 2.7.4.6). Catalysed by nucleoside-diphosphate kinase: ndk.

[Pentose phosphate pathway, oxidative phase, glucose-6P => ribulose-5P (module M00006, complete in this genome)]
1. beta-D-Glucose 6-phosphate <=> D-Glucono-1,5-lactone 6-phosphate. beta-D-Glucose 6-phosphate + NADP+ <=> D-Glucono-1,5-lactone 6-phosphate + NADPH + H+ (R02736, EC 1.1.1.363, 1.1.1.49). Catalysed by glucose-6-phosphate 1-dehydrogenase: zwf (Q0F99_17440). Alternatively: beta-D-Glucose 6-phosphate + NAD+ <=> D-Glucono-1,5-lactone 6-phosphate + NADH + H+ (R10907, EC 1.1.1.363). Catalysed by glucose-6-phosphate 1-dehydrogenase: zwf.
2. D-Glucono-1,5-lactone 6-phosphate <=> 6-Phospho-D-gluconate. D-Glucono-1,5-lactone 6-phosphate + H2O <=> 6-Phospho-D-gluconate (R02035, EC 3.1.1.31). Catalysed by 6-phosphogluconolactonase: pgl (Q0F99_17430).
3. 6-Phospho-D-gluconate <=> D-Ribulose 5-phosphate. 6-Phospho-D-gluconate + NADP+ <=> D-Ribulose 5-phosphate + CO2 + NADPH + H+ (R01528, EC 1.1.1.44). Catalysed by 6-phosphogluconate dehydrogenase: gnd (Q0F99_07915), gndA (Q0F99_14340). Alternatively: 6-Phospho-D-gluconate + NAD+ <=> D-Ribulose 5-phosphate + CO2 + NADH + H+ (R10221, EC 1.1.1.343). Catalysed by 6-phosphogluconate dehydrogenase: gnd, gndA.

[Thiamine salvage pathway, HMP/HET => TMP (module M00899, complete in this genome)]
1. 5-(2-Hydroxyethyl)-4-methylthiazole <=> 4-Methyl-5-(2-phosphooxyethyl)thiazole. ATP + 5-(2-Hydroxyethyl)-4-methylthiazole <=> ADP + 4-Methyl-5-(2-phosphooxyethyl)thiazole (R04448, EC 2.7.1.50). Catalysed by hydroxyethylthiazole kinase: thiM (Q0F99_20550).
2. New starting compound: 4-Amino-5-hydroxymethyl-2-methylpyrimidine <=> 4-Amino-2-methyl-5-(phosphooxymethyl)pyrimidine. ATP + 4-Amino-5-hydroxymethyl-2-methylpyrimidine <=> ADP + 4-Amino-2-methyl-5-(phosphooxymethyl)pyrimidine (R03471, EC 2.7.1.49). Catalysed by hydroxymethylpyrimidine kinase / phosphomethylpyrimidine kinase / thiamine-phosphate diphosphorylase: thiD (Q0F99_20560).
3. 4-Amino-2-methyl-5-(phosphooxymethyl)pyrimidine <=> 4-Amino-5-hydroxymethyl-2-methylpyrimidine diphosphate. ATP + 4-Amino-2-methyl-5-(phosphooxymethyl)pyrimidine <=> ADP + 4-Amino-5-hydroxymethyl-2-methylpyrimidine diphosphate (R04509, EC 2.7.4.7). Catalysed by hydroxymethylpyrimidine kinase / phosphomethylpyrimidine kinase / thiamine-phosphate diphosphorylase: thiD.
4. 4-Amino-5-hydroxymethyl-2-methylpyrimidine diphosphate + 4-Methyl-5-(2-phosphooxyethyl)thiazole <=> Thiamin monophosphate. 4-Amino-5-hydroxymethyl-2-methylpyrimidine diphosphate + 4-Methyl-5-(2-phosphooxyethyl)thiazole <=> Diphosphate + Thiamin monophosphate (R03223, EC 2.5.1.3). Catalysed by thiamine-phosphate pyrophosphorylase: thiE (Q0F99_20555); hydroxymethylpyrimidine kinase / phosphomethylpyrimidine kinase / thiamine-phosphate diphosphorylase: thiD.

[Pentose phosphate pathway (Pentose phosphate cycle) (module M00004, partly present)]
1. beta-D-Glucose 6-phosphate <=> D-Glucono-1,5-lactone 6-phosphate. Reaction R02736 (zwf), as in step 1 of module M00006. Alternatively: Reaction R10907 (zwf), as in step 1 of module M00006.
2. D-Glucono-1,5-lactone 6-phosphate <=> 6-Phospho-D-gluconate. Reaction R02035 (pgl), as in step 2 of module M00006.
3. 6-Phospho-D-gluconate <=> D-Ribulose 5-phosphate. Reaction R01528 (gnd, gndA), as in step 3 of module M00006. Alternatively: Reaction R10221 (gnd, gndA), as in step 3 of module M00006.
4. D-Ribulose 5-phosphate <=> D-Xylulose 5-phosphate. Reaction R01529. No gene is listed for this step.
5. From the product of step 3: D-Ribulose 5-phosphate <=> D-Ribose 5-phosphate. D-Ribose 5-phosphate <=> D-Ribulose 5-phosphate (R01056, EC 5.3.1.6). Catalysed by ribose 5-phosphate isomerase B: Q0F99_09580, Q0F99_16100, Q0F99_18600.
6. D-Ribose 5-phosphate + D-Xylulose 5-phosphate <=> Sedoheptulose 7-phosphate + D-Glyceraldehyde 3-phosphate. Reaction R01641. No gene is listed for this step.
7. Sedoheptulose 7-phosphate + D-Glyceraldehyde 3-phosphate <=> D-Erythrose 4-phosphate + D-Fructose 6-phosphate (R08575, EC 2.2.1.2). Catalysed by transaldolase: tal (Q0F99_17450).
8. D-Erythrose 4-phosphate + D-Xylulose 5-phosphate <=> D-Fructose 6-phosphate + D-Glyceraldehyde 3-phosphate. Reaction R01067. No gene is listed for this step.
9. D-Fructose 6-phosphate <=> alpha-D-Glucose 6-phosphate. alpha-D-Glucose 6-phosphate <=> D-Fructose 6-phosphate (R13199, EC 5.3.1.9). Catalysed by glucose-6-phosphate isomerase: Q0F99_17445.
10. alpha-D-Glucose 6-phosphate <=> beta-D-Glucose 6-phosphate (R02739, EC 5.3.1.9). Catalysed by glucose-6-phosphate isomerase: Q0F99_17445.

[Deoxyribonucleotide biosynthesis, ADP/GDP/CDP/UDP => dATP/dGTP/dCTP/dUTP (module M00053, partly present)]
1. ADP <=> dADP. dADP + Thioredoxin disulfide + H2O <=> Thioredoxin + ADP (R02017, EC 1.17.4.1). Catalysed by ribonucleoside-diphosphate reductase beta chain: nrdF (Q0F99_13275).
2. dADP <=> dATP. ATP + dADP <=> ADP + dATP (R01137, EC 2.7.4.6). Catalysed by nucleoside-diphosphate kinase: ndk.
3. New starting compound: GDP <=> dGDP. dGDP + Thioredoxin disulfide + H2O <=> GDP + Thioredoxin (R02019, EC 1.17.4.1). Catalysed by ribonucleoside-diphosphate reductase beta chain: nrdF.
4. dGDP <=> dGTP. ATP + dGDP <=> ADP + dGTP (R01857, EC 2.7.4.6). Catalysed by nucleoside-diphosphate kinase: ndk.
5. New starting compound: CDP <=> dCDP. dCDP + Thioredoxin disulfide + H2O <=> Thioredoxin + CDP (R02024, EC 1.17.4.1). Catalysed by ribonucleoside-diphosphate reductase beta chain: nrdF.
6. dCDP <=> dCTP. ATP + dCDP <=> ADP + dCTP (R02326, EC 2.7.4.6). Catalysed by nucleoside-diphosphate kinase: ndk.
7. New starting compound: UDP <=> dUDP. dUDP + Thioredoxin disulfide + H2O <=> Thioredoxin + UDP (R02018, EC 1.17.4.1). Catalysed by ribonucleoside-diphosphate reductase beta chain: nrdF.
8. dUDP <=> dUTP. ATP + dUDP <=> ADP + dUTP (R02331, EC 2.7.4.6). Catalysed by nucleoside-diphosphate kinase: ndk.

[Citrate cycle (TCA cycle, Krebs cycle) (module M00009, partly present)]
1. Acetyl-CoA + Oxaloacetate <=> Citrate. Citrate + CoA <=> Acetyl-CoA + H2O + Oxaloacetate (R00351, EC 2.3.3.1). Catalysed by citrate synthase: Q0F99_00415.
2. Citrate <=> Isocitrate. Reaction R01325 then R01900 or R01324. No gene is listed for this step.
3. Isocitrate <=> 2-Oxoglutarate. Isocitrate + NADP+ <=> Oxalosuccinate + NADPH + H+ (R01899, EC 1.1.1.42). Catalysed by isocitrate dehydrogenase: Q0F99_02330. Then: Oxalosuccinate <=> 2-Oxoglutarate + CO2 (R00268, EC 1.1.1.42). Catalysed by isocitrate dehydrogenase: Q0F99_02330. Alternatively: Isocitrate + NADP+ <=> 2-Oxoglutarate + CO2 + NADPH + H+ (R00267, EC 1.1.1.42). Catalysed by isocitrate dehydrogenase: Q0F99_02330.
4. 2-Oxoglutarate + Enzyme N6-(lipoyl)lysine => [Dihydrolipoyllysine-residue succinyltransferase] S-succinyldihydrolipoyllysine. Reaction R00621 then R03316 or R01700. No gene is listed for this step.
5. [Dihydrolipoyllysine-residue succinyltransferase] S-succinyldihydrolipoyllysine => Succinyl-CoA + Enzyme N6-(dihydrolipoyl)lysine. Reaction R02570. No gene is listed for this step.
6. Enzyme N6-(dihydrolipoyl)lysine <=> Enzyme N6-(lipoyl)lysine. Reaction R07618. No gene is listed for this step.
7. Succinyl-CoA <=> Succinate. ATP + Succinate + CoA <=> ADP + Orthophosphate + Succinyl-CoA (R00405, EC 6.2.1.5). Catalysed by succinyl-CoA synthetase alpha subunit: sucD (Q0F99_02400); succinyl-CoA synthetase beta subunit: sucC (Q0F99_02405).
8. Succinate <=> Fumarate. Quinone + Succinate <=> Hydroquinone + Fumarate (R02164, EC 1.3.5.1). Catalysed by succinate dehydrogenase membrane anchor subunit: Q0F99_01465.
9. Fumarate <=> (S)-Malate. Reaction R01082. No gene is listed for this step.
10. (S)-Malate <=> Oxaloacetate. (S)-Malate + NAD+ <=> Oxaloacetate + NADH + H+ (R00342, EC 1.1.1.37). Catalysed by malate dehydrogenase: Q0F99_10910.

[Reductive pentose phosphate cycle (Calvin cycle) (module M00165, partly present)]
1. CO2 + D-Ribulose 1,5-bisphosphate <=> 3-Phospho-D-glycerate. Reaction R00024. No gene is listed for this step.
2. 3-Phospho-D-glycerate <=> 3-Phospho-D-glyceroyl phosphate. ATP + 3-Phospho-D-glycerate <=> ADP + 3-Phospho-D-glyceroyl phosphate (R01512, EC 2.7.2.3). Catalysed by phosphoglycerate kinase: Q0F99_17410.
3. 3-Phospho-D-glyceroyl phosphate <=> D-Glyceraldehyde 3-phosphate. Reaction R01061 or R01063. No gene is listed for this step.
4. D-Glyceraldehyde 3-phosphate <=> Glycerone phosphate (R01015, EC 5.3.1.1). Catalysed by triosephosphate isomerase (TIM): tpiA (Q0F99_17415).
5. D-Glyceraldehyde 3-phosphate + Glycerone phosphate <=> D-Fructose 1,6-bisphosphate. D-Fructose 1,6-bisphosphate <=> Glycerone phosphate + D-Glyceraldehyde 3-phosphate (R01068, EC 4.1.2.13). Catalysed by fructose-bisphosphate aldolase, class II: fbaA (Q0F99_00620).
6. D-Fructose 1,6-bisphosphate <=> D-Fructose 6-phosphate. D-Fructose 1,6-bisphosphate + H2O <=> D-Fructose 6-phosphate + Orthophosphate (R00762, EC 3.1.3.11). Catalysed by fructose-1,6-bisphosphatase II: glpX (Q0F99_00615), Q0F99_12675.
7. D-Fructose 6-phosphate + D-Glyceraldehyde 3-phosphate <=> D-Erythrose 4-phosphate + D-Xylulose 5-phosphate. Reaction R01067. No gene is listed for this step.
8. D-Erythrose 4-phosphate + Glycerone phosphate <=> Sedoheptulose 1,7-bisphosphate. Sedoheptulose 1,7-bisphosphate <=> Glycerone phosphate + D-Erythrose 4-phosphate (R01829, EC 4.1.2.13). Catalysed by fructose-bisphosphate aldolase, class II: fbaA.
9. From the product of step 7: D-Erythrose 4-phosphate + D-Fructose 6-phosphate <=> Sedoheptulose 7-phosphate + D-Glyceraldehyde 3-phosphate. Reaction R08575 (tal), as in step 7 of module M00004.
10. From the product of step 8: Sedoheptulose 1,7-bisphosphate <=> Sedoheptulose 7-phosphate. Reaction R01845. No gene is listed for this step.
11. Sedoheptulose 7-phosphate + D-Glyceraldehyde 3-phosphate <=> D-Ribose 5-phosphate + D-Xylulose 5-phosphate. Reaction R01641. No gene is listed for this step.
12. D-Ribose 5-phosphate <=> D-Ribulose 5-phosphate. Reaction R01056 (Q0F99_09580, Q0F99_16100, Q0F99_18600), as in step 5 of module M00004.
13. From the product of step 11: D-Xylulose 5-phosphate <=> D-Ribulose 5-phosphate. Reaction R01529. No gene is listed for this step.
14. D-Ribulose 5-phosphate <=> D-Ribulose 1,5-bisphosphate. Reaction R01523. No gene is listed for this step.

[Histidine biosynthesis, PRPP => histidine (module M00026, partly present)]
1. 5-Phospho-alpha-D-ribose 1-diphosphate <=> 1-(5-Phospho-D-ribosyl)-ATP. Reaction R01071. No gene is listed for this step.
2. 1-(5-Phospho-D-ribosyl)-ATP <=> Phosphoribosyl-AMP. 1-(5-Phospho-D-ribosyl)-ATP + H2O <=> Phosphoribosyl-AMP + Diphosphate (R04035, EC 3.6.1.31). Catalysed by phosphoribosyl-ATP pyrophosphohydrolase: Q0F99_17170.
3. Phosphoribosyl-AMP <=> 5-(5-Phospho-D-ribosylaminoformimino)-1-(5-phosphoribosyl)-imidazole-4-carboxamide. Phosphoribosyl-AMP + H2O <=> 5-(5-Phospho-D-ribosylaminoformimino)-1-(5-phosphoribosyl)-imidazole-4-carboxamide (R04037, EC 3.5.4.19). Catalysed by phosphoribosyl-AMP cyclohydrolase: hisI (Q0F99_17185).
4. 5-(5-Phospho-D-ribosylaminoformimino)-1-(5-phosphoribosyl)-imidazole-4-carboxamide <=> N-(5'-Phospho-D-1'-ribulosylformimino)-5-amino-1-(5''-phospho-D-ribosyl)-4-imidazolecarboxamide (R04640, EC 5.3.1.16). Catalysed by phosphoribosyl isomerase A: priA (Q0F99_15750).
5. N-(5'-Phospho-D-1'-ribulosylformimino)-5-amino-1-(5''-phospho-D-ribosyl)-4-imidazolecarboxamide <=> D-erythro-1-(Imidazol-4-yl)glycerol 3-phosphate. N-(5'-Phospho-D-1'-ribulosylformimino)-5-amino-1-(5''-phospho-D-ribosyl)-4-imidazolecarboxamide + L-Glutamine <=> D-erythro-1-(Imidazol-4-yl)glycerol 3-phosphate + 1-(5'-Phosphoribosyl)-5-amino-4-imidazolecarboxamide + L-Glutamate (R04558, EC 4.3.2.10). Catalysed by imidazole glycerol-phosphate synthase subunit HisF: hisF (Q0F99_17180); imidazole glycerol-phosphate synthase subunit HisH: hisH (Q0F99_15745).
6. D-erythro-1-(Imidazol-4-yl)glycerol 3-phosphate <=> 3-(Imidazol-4-yl)-2-oxopropyl phosphate. D-erythro-1-(Imidazol-4-yl)glycerol 3-phosphate <=> 3-(Imidazol-4-yl)-2-oxopropyl phosphate + H2O (R03457, EC 4.2.1.19). Catalysed by imidazoleglycerol-phosphate dehydratase: hisB (Q0F99_15740).
7. 3-(Imidazol-4-yl)-2-oxopropyl phosphate <=> L-Histidinol phosphate. L-Histidinol phosphate + 2-Oxoglutarate <=> 3-(Imidazol-4-yl)-2-oxopropyl phosphate + L-Glutamate (R03243, EC 2.6.1.9). Catalysed by histidinol-phosphate aminotransferase: hisC (Q0F99_05715), Q0F99_15735.
8. L-Histidinol phosphate <=> L-Histidinol. Reaction R03013. No gene is listed for this step.
9. L-Histidinol <=> L-Histidinal. Reaction R03012. No gene is listed for this step.
10. L-Histidinal <=> L-Histidine. Reaction R01163. No gene is listed for this step.

[Glycolysis (Embden-Meyerhof pathway), glucose => pyruvate (module M00001, partly present)]
1. alpha-D-Glucose <=> alpha-D-Glucose 6-phosphate. ATP + alpha-D-Glucose <=> ADP + alpha-D-Glucose 6-phosphate (R01786, EC 2.7.1.2). Catalysed by glucokinase: Q0F99_16570.
2. alpha-D-Glucose 6-phosphate <=> D-Fructose 6-phosphate. Reaction R13199 (Q0F99_17445), as in step 9 of module M00004.
3. D-Fructose 6-phosphate <=> D-Fructose 1,6-bisphosphate. Reaction R00756 or R05805. No gene is listed for this step.
4. D-Fructose 1,6-bisphosphate <=> Glycerone phosphate + D-Glyceraldehyde 3-phosphate. Reaction R01068 (fbaA), as in step 5 of module M00165.
5. Glycerone phosphate <=> D-Glyceraldehyde 3-phosphate. Reaction R01015 (tpiA), as in step 4 of module M00165.
6. D-Glyceraldehyde 3-phosphate <=> 3-Phospho-D-glyceroyl phosphate. Reaction R01061 or R01063. No gene is listed for this step.
7. 3-Phospho-D-glyceroyl phosphate <=> 3-Phospho-D-glycerate. Reaction R01512 (Q0F99_17410), as in step 2 of module M00165.
8. 3-Phospho-D-glycerate <=> 2-Phospho-D-glycerate. 2-Phospho-D-glycerate <=> 3-Phospho-D-glycerate (R01518, EC 5.4.2.11). Catalysed by 2,3-bisphosphoglycerate-dependent phosphoglycerate mutase: Q0F99_02120.
9. 2-Phospho-D-glycerate <=> Phosphoenolpyruvate. Reaction R00658. No gene is listed for this step.
10. Phosphoenolpyruvate <=> Pyruvate. Reaction R00200. No gene is listed for this step.

[Pyrimidine deoxyribonucleotide biosynthesis, UDP => dTTP (module M00938, partly present)]
1. UDP <=> dUDP. Reaction R02018 (nrdF), as in step 7 of module M00053.
2. dUDP <=> dUTP. Reaction R02331 (ndk), as in step 8 of module M00053.
3. dUTP <=> dUMP. dUTP + H2O <=> dUMP + Diphosphate (R02100, EC 3.6.1.23). Catalysed by dUTP diphosphatase: dut (Q0F99_18250).
4. dUMP <=> dTMP. 5,10-Methylenetetrahydrofolate + dUMP + NADPH + H+ <=> Tetrahydrofolate + dTMP + NADP+ (R06613, EC 2.1.1.148). Catalysed by thymidylate synthase (FAD): thyX (Q0F99_15625).
5. dTMP <=> dTDP. ATP + dTMP <=> ADP + dTDP (R02094, EC 2.7.4.9). Catalysed by dTMP kinase: tmk (Q0F99_13795).
6. dTDP <=> dTTP. ATP + dTDP <=> ADP + dTTP (R02093, EC 2.7.4.6). Catalysed by nucleoside-diphosphate kinase: ndk.

[Lysine biosynthesis, succinyl-DAP pathway, aspartate => lysine (module M00016, partly present)]
1. L-Aspartate <=> 4-Phospho-L-aspartate. ATP + L-Aspartate <=> ADP + 4-Phospho-L-aspartate (R00480, EC 2.7.2.4). Catalysed by aspartate kinase: Q0F99_13625.
2. 4-Phospho-L-aspartate <=> L-Aspartate 4-semialdehyde. Reaction R02291. No gene is listed for this step.
3. L-Aspartate 4-semialdehyde <=> (2S,4S)-4-Hydroxy-2,3,4,5-tetrahydrodipicolinate. Reaction R10147. No gene is listed for this step.
4. (2S,4S)-4-Hydroxy-2,3,4,5-tetrahydrodipicolinate <=> 2,3,4,5-Tetrahydrodipicolinate. Reaction R04198 or R04199. No gene is listed for this step.
5. 2,3,4,5-Tetrahydrodipicolinate <=> N-Succinyl-2-L-amino-6-oxoheptanedioate. Succinyl-CoA + 2,3,4,5-Tetrahydrodipicolinate + H2O <=> CoA + N-Succinyl-2-L-amino-6-oxoheptanedioate (R04365, EC 2.3.1.117). Catalysed by 2,3,4,5-tetrahydropyridine-2,6-dicarboxylate N-succinyltransferase: dapD (Q0F99_00410).
6. N-Succinyl-2-L-amino-6-oxoheptanedioate <=> N-Succinyl-LL-2,6-diaminoheptanedioate. N-Succinyl-LL-2,6-diaminoheptanedioate + 2-Oxoglutarate <=> N-Succinyl-2-L-amino-6-oxoheptanedioate + L-Glutamate (R04475, EC 2.6.1.17). Catalysed by acetylornithine/N-succinyldiaminopimelate aminotransferase: Q0F99_15830.
7. N-Succinyl-LL-2,6-diaminoheptanedioate <=> LL-2,6-Diaminoheptanedioate. N-Succinyl-LL-2,6-diaminoheptanedioate + H2O <=> Succinate + LL-2,6-Diaminoheptanedioate (R02734, EC 3.5.1.18). Catalysed by succinyl-diaminopimelate desuccinylase: dapE (Q0F99_00405).
8. LL-2,6-Diaminoheptanedioate <=> meso-2,6-Diaminoheptanedioate (R02735, EC 5.1.1.7). Catalysed by diaminopimelate epimerase: dapF (Q0F99_15700).
9. meso-2,6-Diaminoheptanedioate <=> L-Lysine. Reaction R00451. No gene is listed for this step.

[Heme biosynthesis, plants and bacteria, glutamate => heme (module M00121, partly present)]
1. L-Glutamate <=> L-Glutamyl-tRNA(Glu). Reaction R05578. No gene is listed for this step.
2. L-Glutamyl-tRNA(Glu) <=> (S)-4-Amino-5-oxopentanoate. Reaction R04109. No gene is listed for this step.
3. (S)-4-Amino-5-oxopentanoate <=> 5-Aminolevulinate. 5-Aminolevulinate <=> (S)-4-Amino-5-oxopentanoate (R02272, EC 5.4.3.8). Catalysed by glutamate-1-semialdehyde 2,1-aminomutase: hemL (Q0F99_03900), Q0F99_10835.
4. 5-Aminolevulinate <=> Porphobilinogen. Reaction R00036. No gene is listed for this step.
5. Porphobilinogen <=> Hydroxymethylbilane. 4 Porphobilinogen + H2O <=> Hydroxymethylbilane + 4 Ammonia (R00084, EC 2.5.1.61). Catalysed by hydroxymethylbilane synthase: hemC (Q0F99_03920).
6. Hydroxymethylbilane <=> Uroporphyrinogen III. Hydroxymethylbilane <=> Uroporphyrinogen III + H2O (R03165, EC 4.2.1.75). Catalysed by uroporphyrinogen-III synthase: Q0F99_03915.
7. Uroporphyrinogen III <=> Coproporphyrinogen III. Uroporphyrinogen III <=> Coproporphyrinogen III + 4 CO2 (R03197, EC 4.1.1.37). Catalysed by uroporphyrinogen decarboxylase: hemE (Q0F99_03960).
8. Coproporphyrinogen III <=> Protoporphyrinogen IX. Reaction R03220 or R06895. No gene is listed for this step.
9. Protoporphyrinogen IX <=> Protoporphyrin. Protoporphyrinogen IX + 3 Oxygen <=> Protoporphyrin + 3 Hydrogen peroxide (R03222, EC 1.3.3.4). Catalysed by protoporphyrinogen/coproporphyrinogen III oxidase: Q0F99_03955.
10. Protoporphyrin <=> Heme. Reaction R00310. No gene is listed for this step.

[Guanine ribonucleotide biosynthesis, IMP => GDP,GTP (module M00050, partly present)]
1. IMP <=> Xanthosine 5'-phosphate. IMP + NAD+ + H2O <=> Xanthosine 5'-phosphate + NADH + H+ (R01130, EC 1.1.1.205). Catalysed by IMP dehydrogenase: Q0F99_02495.
2. Xanthosine 5'-phosphate <=> GMP. ATP + Xanthosine 5'-phosphate + Ammonia <=> AMP + Diphosphate + GMP (R01230, EC 6.3.5.2). Catalysed by GMP synthase (glutamine-hydrolysing): Q0F99_12360. Alternatively: ATP + Xanthosine 5'-phosphate + L-Glutamine + H2O <=> AMP + Diphosphate + GMP + L-Glutamate (R01231, EC 6.3.5.2). Catalysed by GMP synthase (glutamine-hydrolysing): Q0F99_12360.
3. GMP <=> GDP. Reaction R00332. No gene is listed for this step.
4. GDP <=> GTP. ATP + GDP <=> ADP + GTP (R00330, EC 2.7.4.6). Catalysed by nucleoside-diphosphate kinase: ndk.

[Adenine ribonucleotide degradation, AMP => Urate (module M00958, partly present)]
1. AMP <=> IMP. Reaction R00181. No gene is listed for this step.
2. IMP <=> Inosine. IMP + H2O <=> Inosine + Orthophosphate (R01126, EC 3.1.3.5). Catalysed by 5'-nucleotidase: Q0F99_09350; 5'-nucleotidase: Q0F99_08770.
3. From the substrate of step 1: AMP <=> Adenosine. AMP + H2O <=> Adenosine + Orthophosphate (R00183, EC 3.1.3.5). Catalysed by 5'-nucleotidase: Q0F99_09350; 5'-nucleotidase: Q0F99_08770.
4. Adenosine <=> Inosine. Adenosine + H2O <=> Inosine + Ammonia (R01560, EC 3.5.4.4). Catalysed by adenosine deaminase: Q0F99_13020.
5. Inosine <=> Hypoxanthine. Inosine + Orthophosphate <=> Hypoxanthine + alpha-D-Ribose 1-phosphate (R01863, EC 2.4.2.1). Catalysed by purine-nucleoside phosphorylase: Q0F99_01395.
6. Hypoxanthine <=> Xanthine. Reaction R01768 or R01769. No gene is listed for this step.
7. Xanthine <=> Urate. Reaction R02103 or R02107. No gene is listed for this step.

[Tyrosine biosynthesis, chorismate => HPP => tyrosine (module M00025, partly present)]
1. Chorismate <=> Prephenate (R01715, EC 5.4.99.5). Catalysed by chorismate mutase: Q0F99_08970.
2. Prephenate <=> 3-(4-Hydroxyphenyl)pyruvate. Prephenate + NAD+ <=> 3-(4-Hydroxyphenyl)pyruvate + CO2 + NADH + H+ (R01728, EC 1.3.1.12). Catalysed by prephenate dehydrogenase: Q0F99_15940.
3. 3-(4-Hydroxyphenyl)pyruvate <=> L-Tyrosine. L-Tyrosine + 2-Oxoglutarate <=> 3-(4-Hydroxyphenyl)pyruvate + L-Glutamate (R00734, EC 2.6.1.9). Catalysed by histidinol-phosphate aminotransferase: hisC, Q0F99_15735.

[GABA (gamma-Aminobutyrate) shunt (module M00027, partly present)]
1. L-Glutamate <=> 4-Aminobutanoate. Reaction R00261. No gene is listed for this step.
2. 4-Aminobutanoate <=> Succinate semialdehyde. 4-Aminobutanoate + 2-Oxoglutarate <=> Succinate semialdehyde + L-Glutamate (R01648, EC 2.6.1.19). Catalysed by 4-aminobutyrate aminotransferase / (S)-3-amino-2-methylpropionate transaminase / 5-aminovalerate transaminase: Q0F99_20690.
3. Succinate semialdehyde <=> Succinate. Succinate semialdehyde + NAD+ + H2O <=> Succinate + NADH + H+ (R00713, EC 1.2.1.16). Catalysed by succinate-semialdehyde dehydrogenase / glutarate-semialdehyde dehydrogenase: Q0F99_04550, Q0F99_13840. Alternatively: Succinate semialdehyde + NADP+ + H2O <=> Succinate + NADPH + H+ (R00714, EC 1.2.1.16, 1.2.1.79). Catalysed by succinate-semialdehyde dehydrogenase / glutarate-semialdehyde dehydrogenase: Q0F99_04550, Q0F99_13840.

[C10-C20 isoprenoid biosynthesis, bacteria (module M00364, partly present)]
1. Dimethylallyl diphosphate + Isopentenyl diphosphate <=> Geranyl diphosphate. Dimethylallyl diphosphate + Isopentenyl diphosphate <=> Diphosphate + Geranyl diphosphate (R01658, EC 2.5.1.1). Catalysed by geranylgeranyl diphosphate synthase, type II: Q0F99_04055.
2. Geranyl diphosphate + Isopentenyl diphosphate <=> trans,trans-Farnesyl diphosphate. Geranyl diphosphate + Isopentenyl diphosphate <=> Diphosphate + trans,trans-Farnesyl diphosphate (R02003, EC 2.5.1.10). Catalysed by geranylgeranyl diphosphate synthase, type II: Q0F99_04055.
3. trans,trans-Farnesyl diphosphate + Isopentenyl diphosphate <=> Geranylgeranyl diphosphate. trans,trans-Farnesyl diphosphate + Isopentenyl diphosphate <=> Diphosphate + Geranylgeranyl diphosphate (R02061, EC 2.5.1.29). Catalysed by geranylgeranyl diphosphate synthase, type II: Q0F99_04055.

[Adenine ribonucleotide biosynthesis, IMP => ADP,ATP (module M00049, partly present)]
1. IMP <=> N6-(1,2-Dicarboxyethyl)-AMP. Reaction R01135. No gene is listed for this step.
2. N6-(1,2-Dicarboxyethyl)-AMP <=> AMP. N6-(1,2-Dicarboxyethyl)-AMP <=> Fumarate + AMP (R01083, EC 4.3.2.2). Catalysed by adenylosuccinate lyase: purB (Q0F99_05745).
3. AMP <=> ADP. ATP + AMP <=> 2 ADP (R00127, EC 2.7.4.3). Catalysed by adenylate kinase: Q0F99_02760, Q0F99_17300.
4. ADP <=> ATP. ATP + NDP <=> ADP + Nucleoside triphosphate (R00331, EC 2.7.4.6). Catalysed by nucleoside-diphosphate kinase: ndk.

[ADP-LDmanHep biosynthesis, sedoheptulose-7P => ADP-LDmanHep (module M00064, partly present)]
1. Sedoheptulose 7-phosphate <=> D-glycero-beta-D-manno-Heptose 7-phosphate (R05645, EC 5.3.1.28). Catalysed by D-sedoheptulose 7-phosphate isomerase: Q0F99_15200.
2. D-glycero-beta-D-manno-Heptose 7-phosphate <=> D-glycero-beta-D-manno-Heptose 1,7-bisphosphate. ATP + D-glycero-beta-D-manno-Heptose 7-phosphate <=> ADP + D-glycero-beta-D-manno-Heptose 1,7-bisphosphate (R05646, EC 2.7.1.167). Catalysed by D-beta-D-heptose 7-phosphate kinase / D-beta-D-heptose 1-phosphate adenosyltransferase: rfaE2 (Q0F99_15160).
3. D-glycero-beta-D-manno-Heptose 1,7-bisphosphate <=> D-glycero-beta-D-manno-Heptose 1-phosphate. Reaction R05647. No gene is listed for this step.
4. D-glycero-beta-D-manno-Heptose 1-phosphate <=> ADP-D-glycero-beta-D-manno-heptose. ATP + D-glycero-beta-D-manno-Heptose 1-phosphate <=> Diphosphate + ADP-D-glycero-beta-D-manno-heptose (R05644, EC 2.7.7.70). Catalysed by D-beta-D-heptose 7-phosphate kinase / D-beta-D-heptose 1-phosphate adenosyltransferase: rfaE2.
5. ADP-D-glycero-beta-D-manno-heptose <=> ADP-L-glycero-beta-D-manno-heptose. Reaction R05176. No gene is listed for this step.

[Formaldehyde assimilation, ribulose monophosphate pathway (module M00345, partly present)]
1. D-Ribulose 5-phosphate + Formaldehyde <=> D-arabino-Hex-3-ulose 6-phosphate (R05338, EC 4.1.2.43). Catalysed by 3-hexulose-6-phosphate synthase: hxlA (Q0F99_06380).
2. D-arabino-Hex-3-ulose 6-phosphate <=> D-Fructose 6-phosphate (R05339, EC 5.3.1.27). Catalysed by 6-phospho-3-hexuloisomerase: hxlB (Q0F99_06385).
3. D-Fructose 6-phosphate <=> D-Fructose 1,6-bisphosphate. Reaction R00756. No gene is listed for this step.
4. D-Fructose 1,6-bisphosphate <=> D-Glyceraldehyde 3-phosphate. Reaction R01068 (fbaA), as in step 5 of module M00165.

[NAD biosynthesis, aspartate => quinolinate => NAD (module M00115, partly present)]
1. L-Aspartate <=> Iminoaspartate. Reaction R00481 or R07410 or R07407. No gene is listed for this step.
2. Iminoaspartate <=> Quinolinate. Quinolinate + 2 H2O + Orthophosphate <=> Iminoaspartate + Glycerone phosphate (R04292, EC 2.5.1.72). Catalysed by quinolinate synthase: nadA (Q0F99_00515).
3. Quinolinate <=> Nicotinate D-ribonucleotide. Reaction R03348. No gene is listed for this step.
4. Nicotinate D-ribonucleotide <=> Deamino-NAD+. ATP + Nicotinate D-ribonucleotide <=> Diphosphate + Deamino-NAD+ (R03005, EC 2.7.7.18). Catalysed by nicotinate-nucleotide adenylyltransferase: nadD (Q0F99_18445).
5. Deamino-NAD+ <=> NAD+. ATP + Deamino-NAD+ + Ammonia <=> AMP + Diphosphate + NAD+ (R00189, EC 6.3.1.5). Catalysed by NAD+ synthase: nadE (Q0F99_08630).

[Threonine biosynthesis, aspartate => homoserine => threonine (module M00018, partly present)]
1. L-Aspartate <=> 4-Phospho-L-aspartate. Reaction R00480 (Q0F99_13625), as in step 1 of module M00016.
2. 4-Phospho-L-aspartate <=> L-Aspartate 4-semialdehyde. Reaction R02291. No gene is listed for this step.
3. L-Aspartate 4-semialdehyde <=> L-Homoserine. Reaction R01773 or R01775. No gene is listed for this step.
4. L-Homoserine <=> O-Phospho-L-homoserine. ATP + L-Homoserine <=> ADP + O-Phospho-L-homoserine (R01771, EC 2.7.1.39). Catalysed by homoserine kinase: thrB (Q0F99_00290).
5. O-Phospho-L-homoserine <=> L-Threonine. O-Phospho-L-homoserine + H2O <=> L-Threonine + Orthophosphate (R01466, EC 4.2.3.1). Catalysed by threonine synthase: thrC (Q0F99_00295).

[Coenzyme A biosynthesis, pantothenate => CoA (module M00120, partly present)]
1. Pantothenate <=> D-4'-Phosphopantothenate. ATP + Pantothenate <=> ADP + D-4'-Phosphopantothenate (R03018, EC 2.7.1.33). Catalysed by type I pantothenate kinase: coaA (Q0F99_02650).
2. D-4'-Phosphopantothenate <=> (R)-4'-Phosphopantothenoyl-L-cysteine. Reaction R04230 or R04231. No gene is listed for this step.
3. (R)-4'-Phosphopantothenoyl-L-cysteine <=> Pantetheine 4'-phosphate. Reaction R03269. No gene is listed for this step.
4. Pantetheine 4'-phosphate <=> Dephospho-CoA. ATP + Pantetheine 4'-phosphate <=> Diphosphate + Dephospho-CoA (R03035, EC 2.7.7.3). Catalysed by pantetheine-phosphate adenylyltransferase: coaD (Q0F99_20375).
5. Dephospho-CoA <=> CoA. ATP + Dephospho-CoA <=> ADP + CoA (R00130, EC 2.7.1.24). Catalysed by dephospho-CoA kinase: coaE (Q0F99_17370).

[Trehalose biosynthesis, D-glucose-1P => trehalose (module M00565, partly present)]
1. D-Glucose 1-phosphate <=> ADP-glucose. ATP + D-Glucose 1-phosphate <=> Diphosphate + ADP-glucose (R00948, EC 2.7.7.27). Catalysed by glucose-1-phosphate adenylyltransferase: Q0F99_17530.
2. ADP-glucose <=> Amylose. Reaction R02421. No gene is listed for this step.
3. Amylose <=> Starch (R02110, EC 2.4.1.18). Catalysed by 1,4-alpha-glucan branching enzyme: glgB (Q0F99_18870).
4. Starch <=> Maltodextrin. Starch + n H2O <=> (n+1) Maltodextrin (R11261, EC 3.2.1.68). Catalysed by isoamylase: Q0F99_04485.
5. Maltodextrin <=> 1-alpha-D-[(1->4)-alpha-D-Glucosyl](n-1)-alpha-D-glucopyranoside. Reaction R01824. No gene is listed for this step.
6. 1-alpha-D-[(1->4)-alpha-D-Glucosyl](n-1)-alpha-D-glucopyranoside <=> alpha,alpha-Trehalose. Reaction R11256. No gene is listed for this step.

[dTDP-L-Rha biosynthesis, Glc-1P => dTDP-L-Rha (module M00793, partly present)]
1. D-Glucose 1-phosphate <=> dTDP-glucose. dTTP + D-Glucose 1-phosphate <=> Diphosphate + dTDP-glucose (R02328, EC 2.7.7.24). Catalysed by glucose-1-phosphate thymidylyltransferase: rfbA (Q0F99_00135), rfbA (Q0F99_01260).
2. dTDP-glucose <=> dTDP-4-oxo-6-deoxy-D-glucose. dTDP-glucose <=> dTDP-4-oxo-6-deoxy-D-glucose + H2O (R06513, EC 4.2.1.46). Catalysed by dTDP-glucose 4,6-dehydratase: rfbB (Q0F99_00195), Q0F99_01190.
3. dTDP-4-oxo-6-deoxy-D-glucose <=> dTDP-4-dehydro-beta-L-rhamnose. Reaction R06514. No gene is listed for this step.
4. dTDP-4-dehydro-beta-L-rhamnose <=> dTDP-L-rhamnose. dTDP-L-rhamnose + NADP+ <=> dTDP-4-dehydro-beta-L-rhamnose + NADPH + H+ (R02777, EC 1.1.1.133). Catalysed by dTDP-4-dehydrorhamnose reductase: rfbD (Q0F99_01270).

[Guanine ribonucleotide degradation, GMP => Urate (module M00959, partly present)]
1. GMP <=> Guanosine. GMP + H2O <=> Guanosine + Orthophosphate (R01227, EC 3.1.3.5). Catalysed by 5'-nucleotidase: Q0F99_09350; 5'-nucleotidase: Q0F99_08770.
2. Guanosine <=> Guanine. Guanosine + Orthophosphate <=> Guanine + alpha-D-Ribose 1-phosphate (R02147, EC 2.4.2.1). Catalysed by purine-nucleoside phosphorylase: Q0F99_01395.
3. Guanine <=> Xanthine. Guanine + H2O <=> Xanthine + Ammonia (R01676, EC 3.5.4.3). Catalysed by guanine deaminase: guaD (Q0F99_05150), Q0F99_19610.
4. Xanthine <=> Urate. Reaction R02103 or R02107. No gene is listed for this step.

[Ornithine-ammonia cycle (module M00978, partly present)]
1. Ammonia <=> L-Glutamine. ATP + L-Glutamate + Ammonia <=> ADP + Orthophosphate + L-Glutamine (R00253, EC 6.3.1.2). Catalysed by glutamine synthetase: Q0F99_18375.
2. L-Glutamine <=> Carbamoyl phosphate. Reaction R00575. No gene is listed for this step.
3. Carbamoyl phosphate <=> L-Citrulline. Reaction R01398. No gene is listed for this step.
4. L-Citrulline <=> N-(L-Arginino)succinate. ATP + L-Citrulline + L-Aspartate <=> AMP + Diphosphate + N-(L-Arginino)succinate (R01954, EC 6.3.4.5). Catalysed by argininosuccinate synthase: argG (Q0F99_16135).
5. N-(L-Arginino)succinate <=> L-Arginine. Reaction R01086. No gene is listed for this step.
6. L-Arginine <=> CO2 + Ammonia. L-Arginine + 2 H2O <=> L-Ornithine + CO2 + 2 Ammonia (R13308, EC 3.5.3.27). Catalysed by arginine dihydrolase: Q0F99_09785.

[Serine biosynthesis, glycerate-3P => serine (module M00020, partly present)]
1. 3-Phospho-D-glycerate <=> 3-Phosphonooxypyruvate. Reaction R01513. No gene is listed for this step.
2. 3-Phosphonooxypyruvate <=> O-Phospho-L-serine. O-Phospho-L-serine + 2-Oxoglutarate <=> 3-Phosphonooxypyruvate + L-Glutamate (R04173, EC 2.6.1.52). Catalysed by phosphoserine aminotransferase: serC (Q0F99_01975).
3. O-Phospho-L-serine <=> L-Serine. O-Phospho-L-serine + H2O <=> L-Serine + Orthophosphate (R00582, EC 3.1.3.3). Catalysed by phosphoserine phosphatase: serB (Q0F99_17525).

[Methionine degradation (module M00035, partly present)]
1. L-Methionine <=> S-Adenosyl-L-methionine. Reaction R00177. No gene is listed for this step.
2. S-Adenosyl-L-methionine <=> S-Adenosyl-L-homocysteine. S-Adenosyl-L-methionine + DNA cytosine <=> S-Adenosyl-L-homocysteine + 5-Methylcytosine in DNA (R04858, EC 2.1.1.37). Catalysed by DNA (cytosine-5)-methyltransferase 1: Q0F99_11825.
3. S-Adenosyl-L-homocysteine <=> L-Homocysteine. S-Adenosyl-L-homocysteine + H2O <=> Adenosine + L-Homocysteine (R00192, EC 3.13.2.1). Catalysed by adenosylhomocysteinase: Q0F99_07765.
4. L-Serine + L-Homocysteine <=> L-Cystathionine. Reaction R01290. No gene is listed for this step.

[Assimilatory nitrate reduction, nitrate => ammonia (module M00531, partly present)]
1. Nitrate <=> Nitrite. Nitrite + Acceptor + H2O <=> Nitrate + Reduced acceptor (R00798, EC 1.7.99.-). Catalysed by assimilatory nitrate reductase catalytic subunit: Q0F99_13210.
2. Nitrite <=> Ammonia. Ammonia + 3 NAD+ + 2 H2O <=> Nitrite + 3 NADH + 3 H+ (R00787, EC 1.7.1.15). Catalysed by nitrite reductase (NADH) large subunit: nirB (Q0F99_13230).

[Further reactions]
* Acetoacetyl-[acp] <=> (3R)-3-Hydroxybutanoyl-[acyl-carrier protein]. (3R)-3-Hydroxybutanoyl-[acyl-carrier protein] + NADP+ <=> Acetoacetyl-[acp] + NADPH + H+ (R04533, EC 1.1.1.100). Catalysed by 3-oxoacyl-[acyl-carrier protein] reductase: Q0F99_09735, Q0F99_17520.
* 3-Oxohexanoyl-[acp] <=> (3R)-3-Hydroxyhexanoyl-[acyl-carrier protein]. (3R)-3-Hydroxyhexanoyl-[acyl-carrier protein] + NADP+ <=> 3-Oxohexanoyl-[acp] + NADPH + H+ (R04953, EC 1.1.1.100). Catalysed by 3-oxoacyl-[acyl-carrier protein] reductase: Q0F99_09735, Q0F99_17520.
* 3-Oxooctanoyl-[acp] <=> (3R)-3-Hydroxyoctanoyl-[acyl-carrier protein]. (3R)-3-Hydroxyoctanoyl-[acyl-carrier protein] + NADP+ <=> 3-Oxooctanoyl-[acp] + NADPH + H+ (R04536, EC 1.1.1.100). Catalysed by 3-oxoacyl-[acyl-carrier protein] reductase: Q0F99_09735, Q0F99_17520.
* 3-Oxodecanoyl-[acp] <=> (3R)-3-Hydroxydecanoyl-[acyl-carrier protein]. (3R)-3-Hydroxydecanoyl-[acyl-carrier protein] + NADP+ <=> 3-Oxodecanoyl-[acp] + NADPH (R04534, EC 1.1.1.100). Catalysed by 3-oxoacyl-[acyl-carrier protein] reductase: Q0F99_09735, Q0F99_17520.
* 3-Oxododecanoyl-[acp] <=> (3R)-3-Hydroxydodecanoyl-[acyl-carrier protein]. (3R)-3-Hydroxydodecanoyl-[acyl-carrier protein] + NADP+ <=> 3-Oxododecanoyl-[acp] + NADPH + H+ (R04964, EC 1.1.1.100). Catalysed by 3-oxoacyl-[acyl-carrier protein] reductase: Q0F99_09735, Q0F99_17520.
* 3-Oxotetradecanoyl-[acp] <=> (3R)-3-Hydroxytetradecanoyl-[acyl-carrier protein]. (3R)-3-Hydroxytetradecanoyl-[acyl-carrier protein] + NADP+ <=> 3-Oxotetradecanoyl-[acp] + NADPH + H+ (R04566, EC 1.1.1.100). Catalysed by 3-oxoacyl-[acyl-carrier protein] reductase: Q0F99_09735, Q0F99_17520.
* 3-Oxohexadecanoyl-[acp] <=> (3R)-3-Hydroxypalmitoyl-[acyl-carrier protein]. (3R)-3-Hydroxypalmitoyl-[acyl-carrier protein] + NADP+ <=> 3-Oxohexadecanoyl-[acp] + NADPH + H+ (R04543, EC 1.1.1.100). Catalysed by 3-oxoacyl-[acyl-carrier protein] reductase: Q0F99_09735, Q0F99_17520.
* 3-Oxohexanoyl-CoA <=> Butanoyl-CoA + Acetyl-CoA. Acetyl-CoA + Butanoyl-CoA <=> CoA + 3-Oxohexanoyl-CoA (R01177, EC 2.3.1.9). Catalysed by acetyl-CoA C-acetyltransferase: Q0F99_01625.
* Acetoacetyl-CoA <=> Acetyl-CoA. 2 Acetyl-CoA <=> CoA + Acetoacetyl-CoA (R00238, EC 2.3.1.9). Catalysed by acetyl-CoA C-acetyltransferase: Q0F99_01625.
* Acetyl-CoA <=> Malonyl-CoA. ATP + Acetyl-CoA + HCO3- <=> ADP + Orthophosphate + Malonyl-CoA (R00742, EC 6.4.1.2). Catalysed by acetyl-CoA carboxylase, biotin carboxylase subunit: Q0F99_17930.
* Propenoyl-CoA <=> Propanoyl-CoA. Propanoyl-CoA + NADP+ <=> Propenoyl-CoA + NADPH + H+ (R00919, EC 1.3.1.-). Catalysed by acrylyl-CoA reductase (NADPH): Q0F99_03865.
* Catechol <=> 2-Hydroxymuconate semialdehyde. Catechol + Oxygen <=> 2-Hydroxymuconate semialdehyde (R00816, EC 1.13.11.2). Catalysed by catechol 2,3-dioxygenase: Q0F99_09105.
* 4-Methylcatechol <=> 2-Hydroxy-5-methyl-cis,cis-muconic semialdehyde. 4-Methylcatechol + Oxygen <=> 2-Hydroxy-5-methyl-cis,cis-muconic semialdehyde (R05295, EC 1.13.11.2). Catalysed by catechol 2,3-dioxygenase: Q0F99_09105.
